2-Oxocarboxylic acid metabolism - Chlamydia trachomatis L2b/Ams2
KEGG pathway ctla01210
Organism: Chlamydia trachomatis L2b/Ams2 (Prokaryotes > Bacteria > Chlamydiota > Chlamydia)
Genes are placed on KEGG's reference pathway by orthology. The organism may not use every step.
Class: Pathway map

## Reactions
L-Aspartate => 4-Phospho-L-aspartate. ATP + L-Aspartate <=> ADP + 4-Phospho-L-aspartate (R00480, EC 2.7.2.4). Catalysed by aspartate kinase: L2BAMS2_00375.
4-Phospho-L-aspartate => L-Aspartate 4-semialdehyde. L-Aspartate 4-semialdehyde + Orthophosphate + NADP+ <=> 4-Phospho-L-aspartate + NADPH + H+ (R02291, EC 1.2.1.11). Catalysed by aspartate-semialdehyde dehydrogenase: L2BAMS2_00376.
Links 2-Oxoglutarate + L-Phenylalanine and L-Glutamate + Phenylpyruvate. L-Phenylalanine + 2-Oxoglutarate <=> Phenylpyruvate + L-Glutamate (R00694, EC 2.6.1.1). Catalysed by aspartate aminotransferase: L2BAMS2_00669.
Links 2-Oxoglutarate + L-Tyrosine and L-Glutamate + 3-(4-Hydroxyphenyl)pyruvate. L-Tyrosine + 2-Oxoglutarate <=> 3-(4-Hydroxyphenyl)pyruvate + L-Glutamate (R00734, EC 2.6.1.1). Catalysed by aspartate aminotransferase: L2BAMS2_00669.
2-Oxoglutarate => Succinyl-CoA. 2-Oxoglutarate + CoA + NAD+ <=> Succinyl-CoA + CO2 + NADH + H+ (R08549, EC 1.2.1.105). Catalysed by 2-oxoglutarate dehydrogenase E1 component: L2BAMS2_00056; dihydrolipoyl dehydrogenase: L2BAMS2_00584; 2-oxoglutarate dehydrogenase E2 component (dihydrolipoamide succinyltransferase): L2BAMS2_00057, L2BAMS2_00414.
2-Oxoadipate => Glutaryl-CoA. 2-Oxoadipate + CoA + NAD+ <=> Glutaryl-CoA + CO2 + NADH + H+ (R01933, EC 1.2.1.-). Catalysed by dihydrolipoyl dehydrogenase: L2BAMS2_00584; 2-oxoglutarate dehydrogenase E2 component (dihydrolipoamide succinyltransferase): L2BAMS2_00057, L2BAMS2_00414.
Pyruvate => Acetyl-CoA. Pyruvate + CoA + NAD+ <=> Acetyl-CoA + CO2 + NADH + H+ (R00209, EC 1.2.1.104). Catalysed by pyruvate dehydrogenase E1 component subunit alpha: L2BAMS2_00250; pyruvate dehydrogenase E1 component subunit beta: L2BAMS2_00251; dihydrolipoyl dehydrogenase: L2BAMS2_00584; pyruvate dehydrogenase E2 component (dihydrolipoyllysine-residue acetyltransferase): L2BAMS2_00252.
3-Methyl-2-oxobutanoic acid => 2-Methylpropanoyl-CoA. 3-Methyl-2-oxobutanoic acid + CoA + NAD+ <=> 2-Methylpropanoyl-CoA + CO2 + NADH + H+ (R01210, EC 1.2.1.25). Catalysed by dihydrolipoyl dehydrogenase: L2BAMS2_00584; 2-oxoisovalerate dehydrogenase E1 component: L2BAMS2_00351.
(S)-3-Methyl-2-oxopentanoic acid => (S)-2-Methylbutanoyl-CoA. (S)-3-Methyl-2-oxopentanoic acid + CoA + NAD+ <=> (S)-2-Methylbutanoyl-CoA + CO2 + NADH + H+ (R03171, EC 1.2.1.25). Catalysed by dihydrolipoyl dehydrogenase: L2BAMS2_00584; 2-oxoisovalerate dehydrogenase E1 component: L2BAMS2_00351.
Oxaloacetate <=> L-Aspartate. L-Aspartate + 2-Oxoglutarate <=> Oxaloacetate + L-Glutamate (R00355, EC 2.6.1.1). Catalysed by aspartate aminotransferase: L2BAMS2_00669.
4-Methyl-2-oxopentanoate => 3-Methylbutanoyl-CoA. 4-Methyl-2-oxopentanoate + CoA + NAD+ <=> 3-Methylbutanoyl-CoA + CO2 + NADH + H+ (R01651, EC 1.2.1.25). Catalysed by dihydrolipoyl dehydrogenase: L2BAMS2_00584; 2-oxoisovalerate dehydrogenase E1 component: L2BAMS2_00351.

## Modules complete in this genome
Citrate cycle, second carbon oxidation, 2-oxoglutarate => oxaloacetate (M00011)
Pyruvate oxidation, pyruvate => acetyl-CoA (M00307)
